Pathway: Novobiocin biosynthesis - Methanosarcina mazei Go1
KEGG pathway mma00401
Organism: Methanosarcina mazei Go1 (Prokaryotes > Archaea > Methanobacteriota > Methanosarcina)
Projected from a reference pathway through KEGG orthologs, so not all of it need apply to this organism.
Class: Metabolism > Biosynthesis of other secondary metabolites

[Reactions]
* L-Tyrosine <=> 3-(4-Hydroxyphenyl)pyruvate. L-Tyrosine + 2-Oxoglutarate <=> 3-(4-Hydroxyphenyl)pyruvate + L-Glutamate (R00734, EC 2.6.1.1, 2.6.1.9). Catalysed by aspartate aminotransferase: MM_2368, MM_0243; histidinol-phosphate aminotransferase: MM_1405.
* Prephenate => 3-(4-Hydroxyphenyl)pyruvate. Prephenate + NAD+ <=> 3-(4-Hydroxyphenyl)pyruvate + CO2 + NADH + H+ (R01728, EC 1.3.1.12). Catalysed by prephenate dehydrogenase: MM_1275.
